One subsystem of AGORA2 Bifidobacterium longum subsp longum CMCC P0001, a genome-scale metabolic model of Bifidobacterium longum subsp longum CMCC P0001, version 2.01: 4 reactions and 5 genes.

1. Retinol Dehydrogenase (All-Trans), EC 1.1.1.1, 1.1.1.105
   NAD+ + All-trans-Retinol <=> H+ + NADH + All-trans-Retinal  (cytosol)
   Genes: F778_RS0108910 or WP_013140910.1
   Rhea 21287; KEGG R02124; MetaNetX MNXR103439

2. Retinol Isomerase (11-Cis), EC 5.2.1.7
   All-trans-Retinol <=> 11-cis-retinol  (cytosol)
   Genes: WP_013140784.1
   MetaNetX MNXR104002

3. Long-Chain-Alcohol O-Fatty-Acyltransferase, EC 2.3.1.75, 2.3.1.76, 2.3.1.135
   Palmitoyl-CoA (n-C16:0CoA) + 11-cis-retinol <=> 11-Cis-Retinyl-Palmitate + CoA  (cytosol)
   Genes: F778_RS0101780 or WP_013140541.1
   KEGG R08381

4. Acyl-CoA:retinol O-acyltransferase
   Acyl coenzyme A + All-trans-Retinol <=> Retinyl Ester + CoA + H+  (cytosol)
   Genes: WP_013140541.1 or F778_RS0101780

Genes: F778_RS0101780, WP_013140541.1, F778_RS0108910, WP_013140910.1, WP_013140784.1

Subsystem: Vitamin A metabolism